A KEGG organism pathway
Organism: Treponema pallidum subsp. pertenue Gauthier (Prokaryotes > Bacteria > Spirochaetota > Treponema)
Derived from the reference map by orthology, which does not show that the pathway is active here.

## Reactions
* L-Glutamate <=> Ammonia + 2-Oxoglutarate. L-Glutamate + NADP+ + H2O <=> 2-Oxoglutarate + Ammonia + NADPH + H+ (R00248, EC 1.4.1.13). Catalysed by glutamate synthase (NADPH) small chain: gltD (TPEGAU_0735).
* L-Glutamine + 2-Oxoglutarate => L-Glutamate. 2 L-Glutamate + NADP+ <=> L-Glutamine + 2-Oxoglutarate + NADPH + H+ (R00114, EC 1.4.1.13). Catalysed by glutamate synthase (NADPH) small chain: gltD.
* L-Glutamine => D-Glucosamine 6-phosphate. L-Glutamine + D-Fructose 6-phosphate <=> L-Glutamate + D-Glucosamine 6-phosphate (R00768, EC 2.6.1.16). Catalysed by glutamine---fructose-6-phosphate transaminase (isomerizing): glmS (TPEGAU_0861).
* L-Aspartate <=> Oxaloacetate. L-Aspartate + 2-Oxoglutarate <=> Oxaloacetate + L-Glutamate (R00355, EC 2.6.1.1). Catalysed by aspartate aminotransferase: TPEGAU_0223.
* L-Aspartate => L-Asparagine. ATP + L-Aspartate + Ammonia <=> AMP + Diphosphate + L-Asparagine (R00483, EC 6.3.1.1). Catalysed by aspartate--ammonia ligase: asnA (TPEGAU_0556).

Name of this pathway: Alanine, aspartate and glutamate metabolism - Treponema pallidum subsp. pertenue Gauthier
KEGG pathway tpg00250
Class: Metabolism > Amino acid metabolism
